Reactions with no subsystem in an organism or community that the file does not name
Subsystem of FNED7-bin-6 (celawson87/reverseEcology), a genome-scale metabolic model of an organism or community that the file does not name. It holds 176 reactions and 87 genes.

- NADH + H+ + 7-methyl-trans-oct-2-enoyl-ACP => NAD + 7-methyl-octanoyl-ACP in the cytosol. 7-methyl-trans-oct-2-enoyl-ACP:NAD+ oxidoreductase (A-specific) (EC 1.3.1.0), encoded by FNED7-bin-6_CDS_1657.
- 24 UDP-N-acetylglucosamine + Anteisoheptadecanoyllipoteichoic acid (n=24), linked, unsubstituted <=> 24 UDP + Anteisoheptadecanoyllipoteichoic acid (n=24), linked, N-acetyl-D-glucosamine in the cytosol. anteisoheptadecanoyl-lipoteichoic acid synthesis (n=24), linked, N-acetylglucosamine substituted (EC 2.7.8.-), encoded by FNED7-bin-6_CDS_2383 or FNED7-bin-6_CDS_1322.
- H2O + gly-asp-L <=> Glycine + L-Aspartate in the cytosol. aminopeptidase (EC 3.4.13.18), encoded by FNED7-bin-6_CDS_2038 or FNED7-bin-6_CDS_1956 or FNED7-bin-6_CDS_1412.
- H2O + Gly-Phe <=> Glycine + L-Phenylalanine in the cytosol. Gly-Phe aminopeptidase (EC 3.4.11.2), encoded by FNED7-bin-6_CDS_2038 or FNED7-bin-6_CDS_1956 or FNED7-bin-6_CDS_1412.
- H2O + L-alanylglycine <=> Glycine + L-Alanine in the cytosol. aminopeptidase (EC 3.4.13.18), encoded by FNED7-bin-6_CDS_2038 or FNED7-bin-6_CDS_1956 or FNED7-bin-6_CDS_1412.
- H2O + Gly-Tyr <=> Glycine + L-Tyrosine in the cytosol. Gly-Try aminopeptidase (EC 3.4.11.2), encoded by FNED7-bin-6_CDS_2038 or FNED7-bin-6_CDS_1956 or FNED7-bin-6_CDS_1412.
- H2O + Gly-Gln <=> Glycine + L-Glutamine in the cytosol. aminopeptidase (EC 3.4.13.18), encoded by FNED7-bin-6_CDS_2038 or FNED7-bin-6_CDS_1956 or FNED7-bin-6_CDS_1412.
- H2O + Gly-Cys <=> Glycine + L-Cysteine in the cytosol. Gly-Cys aminopeptidase (EC 3.4.11.2), encoded by FNED7-bin-6_CDS_2038 or FNED7-bin-6_CDS_1956 or FNED7-bin-6_CDS_1412.
- H2O + gly-glu-L <=> L-Glutamate + Glycine in the cytosol. methionyl_aminopeptidase, encoded by FNED7-bin-6_CDS_2038 or FNED7-bin-6_CDS_1956 or FNED7-bin-6_CDS_1412.
- ATP + L-Glutamate + 10-Formyltetrahydrofolate => ADP + Phosphate + H+ + 10-Formyl-THF-L-glutamate in the cytosol. 10-Formyltetrahydrofolate:L-glutamate ligase (ADP-forming) (EC 6.3.2.12, 6.3.2.17), encoded by FNED7-bin-6_CDS_1402 and FNED7-bin-6_CDS_1402.
- H2O + ala-L-glu-L <=> L-Glutamate + L-Alanine in the cytosol. methionyl_aminopeptidase, encoded by FNED7-bin-6_CDS_2038 or FNED7-bin-6_CDS_1956 or FNED7-bin-6_CDS_1412.
- 2-Oxoglutarate + 4-Hydroxy-L-glutamate <=> L-Glutamate + 4-Hydroxy-2-oxoglutarate in the cytosol. 4-Hydroxy-L-glutamate:2-oxoglutarate aminotransferase (EC 2.6.1.23), encoded by FNED7-bin-6_CDS_1919.
- ATP + L-Glutamate + H+ <=> ADP + L-Glutamyl 1-phosphate in the cytosol. ATP:L-glutamate 1-phosphotransferase (EC 2.7.2.13), encoded by FNED7-bin-6_CDS_1677.
- H2O + ala-L-Thr-L <=> L-Alanine + L-Threonine in the cytosol. methionyl_aminopeptidase, encoded by FNED7-bin-6_CDS_2038 or FNED7-bin-6_CDS_1956 or FNED7-bin-6_CDS_1412.
- H2O + Ala-Gln <=> L-Alanine + L-Glutamine in the cytosol. aminopeptidase (EC 3.4.13.18), encoded by FNED7-bin-6_CDS_2038 or FNED7-bin-6_CDS_1956 or FNED7-bin-6_CDS_1412.
- H2O + ala-L-asp-L <=> L-Alanine + L-Aspartate in the cytosol. aminopeptidase (EC 3.4.13.18), encoded by FNED7-bin-6_CDS_2038 or FNED7-bin-6_CDS_1956 or FNED7-bin-6_CDS_1412.
- H2O + Ala-His <=> L-Alanine + L-Histidine in the cytosol. aminopeptidase (EC 3.4.13.18), encoded by FNED7-bin-6_CDS_2038 or FNED7-bin-6_CDS_1956 or FNED7-bin-6_CDS_1412.
- H2O + H+ + met-L-ala-L <=> L-Alanine + L-Methionine in the cytosol. methionyl_aminopeptidase, encoded by FNED7-bin-6_CDS_2038 or FNED7-bin-6_CDS_1956 or FNED7-bin-6_CDS_1412.
- H2O + Gly-Met <=> Glycine + L-Methionine in the cytosol. aminopeptidase (EC 3.4.13.18), encoded by FNED7-bin-6_CDS_2038 or FNED7-bin-6_CDS_1956 or FNED7-bin-6_CDS_1412.
- H2O + Gly-Leu <=> Glycine + L-Leucine in the cytosol. Gly-Leu aminopeptidase (EC 3.4.11.2), encoded by FNED7-bin-6_CDS_2038 or FNED7-bin-6_CDS_1956 or FNED7-bin-6_CDS_1412.
- H2O + Glycodeoxycholate <=> Glycine + Deoxycholate in the cytosol. Glycodeoxycholate amidohydrolase (EC 3.5.1.24), encoded by FNED7-bin-6_CDS_2250.
- H2O + gly-asn-L <=> Glycine + L-Asparagine in the cytosol. methionyl_aminopeptidase, encoded by FNED7-bin-6_CDS_2038 or FNED7-bin-6_CDS_1956 or FNED7-bin-6_CDS_1412.
- H2O + Taurodeoxycholate <=> Taurine + Deoxycholate in the cytosol. Taurodeoxycholate amidohydrolase (EC 3.5.1.24), encoded by FNED7-bin-6_CDS_2250.
- H2O + 2 NAD + L-Histidinol <=> 2 NADH + 3 H+ + L-Histidine in the cytosol. L-Histidinol:NAD+ oxidoreductase (EC 1.1.1.23), encoded by FNED7-bin-6_CDS_1714.
- Succinate + H+ + Cystathionine <=> L-Cysteine + O-Succinyl-L-homoserine in the cytosol. O-Succinyl-L-homoserine succinate-lyase (adding cysteine) (EC 2.5.1.48), encoded by FNED7-bin-6_CDS_1917.
- ATP + Guanidinoethyl methyl phosphate <=> ADP + H+ + N'-Phosphoguanidinoethyl methyl phosphate in the cytosol. ATP:guanidinoethyyl-methyl-phosphate phosphotransferase (EC 2.7.3.7), encoded by FNED7-bin-6_CDS_1610.
- Succinylbenzoyl-CoA => CoA + 1-4-Dihydroxy-2-naphthoate in the cytosol. O-Succinylbenzoyl-CoA 1,4-dihydroxy-2-naphthoate-lyase (EC 4.1.3.36), encoded by FNED7-bin-6_CDS_2088.
- ATP + H+ + ribose-5-phosphate <=> ADP + Ribose 1,5-bisphosphate in the cytosol. ATP:D-ribose-5-phosphate 1-phosphotransferase (EC 2.7.1.18), encoded by FNED7-bin-6_CDS_2477.
- FADH2 + Ubiquinone-8 => FAD + H+ + Ubiquinol-8 in the cytosol. succinate dehyrdogenase, encoded by FNED7-bin-6_CDS_2213 and FNED7-bin-6_CDS_2214.
- CTP + 1,2-diisohexadecanoyl-sn-glycerol 3-phosphate <=> PPi + H+ + CDP-1,2-diisohexadecanoylglycerol in the cytosol. isohexadecanoyl-phosphatidate cytidylyltransferase (EC 2.7.7.41), encoded by FNED7-bin-6_CDS_1371.
- Glycerol-3-phosphate + CDP-1,2-diisohexadecanoylglycerol <=> CMP + Diisohexadecanoylphosphatidylglycerophosphate in the cytosol. isohexadecanoyl-CDPdiacylglycerol:sn-glycerol-3-phosphate 3-phosphatidyltransferase (EC 2.7.8.5), encoded by FNED7-bin-6_CDS_2452 or FNED7-bin-6_CDS_1336 or FNED7-bin-6_CDS_2535.
- NADH + H+ + 15-methyl-trans-hexa-dec-2-enoyl-ACP => NAD + 15-methyl-hexa-decanoyl-ACP in the cytosol. 15-methyl-trans-hexa-dec-2-enoyl-ACP:NAD+ oxidoreductase (A-specific) (EC 1.3.1.0), encoded by FNED7-bin-6_CDS_1657.
- H2O + LACT <=> D-Glucose + Galactose in the cytosol. Lactose galactohydrolase (EC 3.2.1.108, 3.2.1.23), encoded by FNED7-bin-6_CDS_1812 or FNED7-bin-6_CDS_1812.
- D-Glucose <=> D-Fructose in the cytosol. D glucose aldose ketose isomerase (EC 5.3.1.5), encoded by FNED7-bin-6_CDS_1673.
- ATP + D-Fructose <=> ADP + H+ + D-fructose-6-phosphate in the cytosol. ATP:D-fructose 6-phosphotransferase (EC 2.7.1.1, 2.7.1.4), encoded by FNED7-bin-6_CDS_1635.
- ADP + D-fructose-6-phosphate <=> AMP + 2 H+ + D-fructose-1,6-bisphosphate in the cytosol. ADP:D-fructose-6-phosphate 1-phosphotransferase (EC 2.7.1.146), encoded by FNED7-bin-6_CDS_1789.
- D-mannose-6-phosphate <=> D-fructose-6-phosphate in the cytosol. D mannose 6 phosphate aldose ketose isomerase (EC 5.3.1.8), encoded by FNED7-bin-6_CDS_2149.
- D-glucose-6-phosphate <=> D-fructose-6-phosphate in the cytosol. D glucose 6 phosphate aldose ketose isomerase (EC 5.3.1.9), encoded by FNED7-bin-6_CDS_1673.
- H2O + alpha-Methyl-D-glucoside <=> D-Glucose + Methanol in the cytosol. beta-glucosidase (methyl-alpha-D-glucoside) (EC 3.2.1.21), encoded by FNED7-bin-6_CDS_2186 or FNED7-bin-6_CDS_2330.
- H2O + beta-Methylglucoside <=> D-Glucose + Methanol in the cytosol. beta-glucosidase (EC 3.2.1.21), encoded by FNED7-bin-6_CDS_2186 or FNED7-bin-6_CDS_2330.
- H2O + Cyanoglycoside <=> D-Glucose + Cyanohydrin in the cytosol. Cyanoglycoside glucohydrolase (EC 3.2.1.21), encoded by FNED7-bin-6_CDS_2326.
- H2O2 + Methanol <=> 2 H2O + Formaldehyde in the cytosol. methanol hydrogen peroxide oxidoreductase (EC 1.11.1.21, 1.11.1.6, 1.11.1.7), encoded by FNED7-bin-6_CDS_1805 or FNED7-bin-6_CDS_1805.
- NAD + Formaldehyde + Mycothiol <=> NADH + H+ + S-Formylmycothiol in the cytosol. formaldehyde:NAD+ oxidoreductase (mycothiol-formylating) (EC 1.2.1.-, 1.2.1.66), encoded by FNED7-bin-6_CDS_2353.
- 2-Dehydropantoate <=> Formaldehyde + 3-Methyl-2-oxobutanoate in the cytosol. 2 dehydropantoate formaldehyde lyase 3 methyl 2 oxobutanoate forming (EC 2.1.2.11, 4.1.2.12), encoded by FNED7-bin-6_CDS_1993.
- H2O + GA1 <=> Galactose + GA2 in the cytosol. Gal beta1 3GalNAc beta1 4Gal beta1 4Glc beta1 1Cer galactohydrolase (EC 3.2.1.23), encoded by FNED7-bin-6_CDS_1812.
- H2O + GM2 <=> Neu5Ac + GA2 in the cytosol. rxn06752 (EC 3.2.1.18), encoded by FNED7-bin-6_CDS_2330 or FNED7-bin-6_CDS_2186.
- Neu5Ac + LacCer <=> H2O + GM3 in the cytosol. rxn06394 (EC 3.2.1.18), encoded by FNED7-bin-6_CDS_2330 or FNED7-bin-6_CDS_2186.
- H2O + GT1b <=> Neu5Ac + GD1b in the cytosol. rxn03467 (EC 3.2.1.18), encoded by FNED7-bin-6_CDS_2186 or FNED7-bin-6_CDS_2330.
- Neu5Ac + GM1 <=> H2O + GD1a in the cytosol. rxn06760 (EC 3.2.1.18), encoded by FNED7-bin-6_CDS_2330 or FNED7-bin-6_CDS_2186.
- Neu5Ac + GT1b <=> H2O + GQ1 in the cytosol. Acylneuraminyl hydrolase (EC 3.2.1.18), encoded by FNED7-bin-6_CDS_2186 or FNED7-bin-6_CDS_2330.
- ATP + Nucleoside phosphate <=> ADP + NDP in the cytosol. ATP:nucleoside-phosphate phosphotransferase (EC 2.7.4.4), encoded by FNED7-bin-6_CDS_2495.
- S-Adenosyl-L-methionine + tRNA uridine <=> 2 H+ + 5-Methylthioadenosine + tRNA 3-(3-amino-3-carboxypropyl)-uridine in the cytosol. S Adenosyl L methionine tRNA uridine 3 3 amino 3 carboxypropyltransferase (EC 2.5.1.25), encoded by FNED7-bin-6_CDS_1759.
- NADP + 2,6-Dioxo-6-phenylhexanoate <=> NADPH + H+ + 2,6-Dioxo-6-phenylhexa-3-enoate in the cytosol. 2,6-dioxo-6-phenylhexanoate:NADP+ delta2-oxidoreductase (EC 1.3.1.40), encoded by FNED7-bin-6_CDS_2450.
- CTP + 1,2-ditetradec-7-enoyl-sn-glycerol 3-phosphate <=> PPi + H+ + CDP-1,2-ditetradec-7-enoylglycerol in the cytosol. CDP-diacylglycerol synthetase (n-C14:1) (EC 2.7.7.41), encoded by FNED7-bin-6_CDS_1371.
- Glycerol-3-phosphate + CDP-1,2-ditetradec-7-enoylglycerol <=> CMP + Phosphatidylglycerophosphate ditetradec-7-enoyl in the cytosol. Phosphatidylglycerol synthase (n-C14:1) (EC 2.7.8.5), encoded by FNED7-bin-6_CDS_2452 or FNED7-bin-6_CDS_1336 or FNED7-bin-6_CDS_2535.
- NADH + H+ + 6-methyl-trans-oct-2-enoyl-ACP => NAD + 6-methyl-octanoyl-ACP in the cytosol. 6-methyl-trans-oct-2-enoyl-ACP:NAD+ oxidoreductase (A-specific) (EC 1.3.1.0), encoded by FNED7-bin-6_CDS_1657.
- H2O + Glycerophosphoglycerol => H+ + Glycerol-3-phosphate + Glycerol in the cytosol. Glycerophosphodiester phosphodiesterase (Glycerophosphoglycerol) (EC 3.1.4.46), encoded by FNED7-bin-6_CDS_2219.
- Glycerol-3-phosphate + CDP-1,2-diisopentadecanoylglycerol <=> CMP + Diisopentadecanoylphosphatidylglycerophosphate in the cytosol. isopentadecanoyl-CDPdiacylglycerol:sn-glycerol-3-phosphate 3-phosphatidyltransferase (EC 2.7.8.5), encoded by FNED7-bin-6_CDS_1336 or FNED7-bin-6_CDS_2452 or FNED7-bin-6_CDS_2535.
- Glycerol-3-phosphate + CDP-1,2-dianteisopentadecanoylglycerol <=> CMP + Dianteisopentadecanoylphosphatidylglycerophosphate in the cytosol. anteisopentadecanoyl-CDPdiacylglycerol:sn-glycerol-3-phosphate 3-phosphatidyltransferase (EC 2.7.8.5), encoded by FNED7-bin-6_CDS_1336 or FNED7-bin-6_CDS_2452 or FNED7-bin-6_CDS_2535.
- Glycerol-3-phosphate + CDP-1,2-dihexadecanoylglycerol <=> CMP + Phosphatidylglycerophosphate dihexadecanoyl in the cytosol. Phosphatidylglycerol synthase (n-C16:0) (EC 2.7.8.5), encoded by FNED7-bin-6_CDS_2535 or FNED7-bin-6_CDS_2452 or FNED7-bin-6_CDS_1336.
- Glycerol-3-phosphate + CDP-1,2-dioctadec-11-enoylglycerol <=> CMP + Phosphatidylglycerophosphate dioctadec-11-enoyl in the cytosol. Phosphatidylglycerol synthase (n-C18:1) (EC 2.7.8.5), encoded by FNED7-bin-6_CDS_2535 or FNED7-bin-6_CDS_1336 or FNED7-bin-6_CDS_2452.
- Glycerol-3-phosphate + Q <=> Glycerone-phosphate + QH2 in the cytosol. sn-glycerol 3-phosphate:ubiquinone oxidoreductase (EC 1.1.5.3), encoded by FNED7-bin-6_CDS_1886.
- Glycerol-3-phosphate + Chinone <=> Glycerone-phosphate + Quinol in the cytosol. sn-glycerol 3-phosphate:quinone oxidoreductase (EC 1.1.5.3), encoded by FNED7-bin-6_CDS_1886.
- H2O + Glycerone-phosphate => Phosphate + Glycerone in the cytosol. Glycerone phosphate phosphohydrolase (alkaline optimum) (EC 3.1.3.1, 3.1.3.2), encoded by FNED7-bin-6_CDS_1525.
- Glycerol-3-phosphate + CDP-1,2-dioctadecanoylglycerol <=> CMP + Phosphatidylglycerophosphate dioctadecanoyl in the cytosol. Phosphatidylglycerol synthase (n-C18:0) (EC 2.7.8.5), encoded by FNED7-bin-6_CDS_2535 or FNED7-bin-6_CDS_2452 or FNED7-bin-6_CDS_1336.
- Glycerol-3-phosphate + CDP-1,2-dianteisoheptadecanoylglycerol <=> CMP + Dianteisoheptadecanoylphosphatidylglycerophosphate in the cytosol. anteisoheptadecanoyl-CDPdiacylglycerol:sn-glycerol-3-phosphate 3-phosphatidyltransferase (EC 2.7.8.5), encoded by FNED7-bin-6_CDS_2535 or FNED7-bin-6_CDS_2452 or FNED7-bin-6_CDS_1336.
- Glycerol-3-phosphate + CDP-1,2-ditetradecanoylglycerol <=> CMP + Phosphatidylglycerophosphate ditetradecanoyl in the cytosol. Phosphatidylglycerol synthase (n-C14:0) (EC 2.7.8.5), encoded by FNED7-bin-6_CDS_2452 or FNED7-bin-6_CDS_1336 or FNED7-bin-6_CDS_2535.
- Glycerol-3-phosphate + CDP-1,2-diisoheptadecanoylglycerol <=> CMP + Diisoheptadecanoylphosphatidylglycerophosphate in the cytosol. isoheptadecanoyl-CDPdiacylglycerol:sn-glycerol-3-phosphate 3-phosphatidyltransferase (EC 2.7.8.5), encoded by FNED7-bin-6_CDS_2535 or FNED7-bin-6_CDS_1336 or FNED7-bin-6_CDS_2452.
- Glycerol-3-phosphate + CDP-1,2-diisotetradecanoylglycerol <=> CMP + Diisotetradecanoylphosphatidylglycerophosphate in the cytosol. isotetradecanoyl-CDPdiacylglycerol:sn-glycerol-3-phosphate 3-phosphatidyltransferase (EC 2.7.8.5), encoded by FNED7-bin-6_CDS_2535 or FNED7-bin-6_CDS_1336 or FNED7-bin-6_CDS_2452.
- Glycerol-3-phosphate + CDP-1,2-didodecanoylglycerol <=> CMP + Phosphatidylglycerophosphate didodecanoyl in the cytosol. Phosphatidylglycerol synthase (n-C12:0) (EC 2.7.8.5), encoded by FNED7-bin-6_CDS_2452 or FNED7-bin-6_CDS_1336 or FNED7-bin-6_CDS_2535.
- Glycerol-3-phosphate + CDP-1,2-dihexadec-9-enoylglycerol <=> CMP + Phosphatidylglycerophosphate dihexadec-9-enoyl in the cytosol. Phosphatidylglycerol synthase (n-C16:1) (EC 2.7.8.5), encoded by FNED7-bin-6_CDS_2535 or FNED7-bin-6_CDS_1336 or FNED7-bin-6_CDS_2452.
- NADH + H+ + 12-methyl-trans-tetra-dec-2-enoyl-ACP => NAD + 12-methyl-tetra-decanoyl-ACP in the cytosol. 12-methyl-trans-tetra-dec-2-enoyl-ACP:NAD+ oxidoreductase (A-specific) (EC 1.3.1.0), encoded by FNED7-bin-6_CDS_1657.
- NADH + H+ + 2-C-methyl-D-erythritol2-4-cyclodiphosphate => H2O + NAD + 1-Hydroxy-2-methyl-2-butenyl 4-diphosphate in the cytosol. 2C methyl D erythritol 2 4 cyclodiphosphate dehydratase, encoded by FNED7-bin-6_CDS_1361.
- NADPH + H+ + 13-methyl-3-oxo-tetra-decanoyl-ACP <=> NADP + 13-methyl-3-hydroxy-tetra-decanoyl-ACP in the cytosol. 13-methyl-3-oxo-tetra-decanoyl-ACP:NADP+ oxidoreductase (EC 1.1.1.0), encoded by FNED7-bin-6_CDS_308 or FNED7-bin-6_CDS_1658.
- NAD + (R)-Mandelate <=> NADH + H+ + Benzoylformate in the cytosol. rxn02687 (EC 1.1.1.379, 1.2.1.-), encoded by FNED7-bin-6_CDS_2353.
- NADH + 2 H+ + Riboflavin <=> NAD + Reduced riboflavin in the cytosol. reduced riboflavin NAD oxidoreductase (EC 1.5.1.30, 1.5.1.41), encoded by FNED7-bin-6_CDS_1992.
- NADPH + H+ + 8-methyl-3-oxo-nonanoyl-ACP <=> NADP + 8-methyl-3-hydroxy-nonanoyl-ACP in the cytosol. 8-methyl-3-oxo-nonanoyl-ACP:NADP+ oxidoreductase (EC 1.1.1.0), encoded by FNED7-bin-6_CDS_308 or FNED7-bin-6_CDS_1658.
- NAD + TTP <=> NADP + H+ + dTDP in the cytosol. NAD kinase (dTTP) (EC 2.7.1.23), encoded by FNED7-bin-6_CDS_2440.
- 24 UDP-N-acetylglucosamine + Palmitoyllipoteichoic acid (n=24), linked, unsubstituted <=> 24 UDP + Palmitoyllipoteichoic acid (n=24), linked, N-acetyl-D-glucosamine in the cytosol. palmitoyl-lipoteichoic acid synthesis (n=24), linked, N-acetylglucosamine substituted (EC 2.7.8.-), encoded by FNED7-bin-6_CDS_2383 or FNED7-bin-6_CDS_1322.
- H2O + gly-pro-L => Glycine + L-Proline in the cytosol. methionyl_aminopeptidase, encoded by FNED7-bin-6_CDS_2038 or FNED7-bin-6_CDS_1956 or FNED7-bin-6_CDS_1412.
- O2 + 2 2-Methylbutyryl-CoA => 2 H2O + 2 Tiglyl-CoA in the cytosol. (S)-2-methylbutanoyl-CoA:oxygen 2,3-oxidoreductase (EC 1.3.99.2), encoded by FNED7-bin-6_CDS_1566.
- NADPH + H+ + 3-Oxooctodecanoyl-ACP <=> NADP + 3-Hydroxyoctodecanoyl-ACP in the cytosol. 3-Hydroxyoctodecanoyl-ACP:NADP+ oxidoreductase (EC 1.1.1.0), encoded by FNED7-bin-6_CDS_308 or FNED7-bin-6_CDS_1658.
- CTP + 1,2-diisotetradecanoyl-sn-glycerol 3-phosphate <=> PPi + H+ + CDP-1,2-diisotetradecanoylglycerol in the cytosol. isotetradecanoyl-phosphatidate cytidylyltransferase (EC 2.7.7.41), encoded by FNED7-bin-6_CDS_1371.
- L-Lactate + Ubiquinone-8 => Pyruvate + Ubiquinol-8 in the cytosol. lactate_oxidation (EC 1.1.2.3), encoded by FNED7-bin-6_CDS_2189 or FNED7-bin-6_CDS_2188.
- TPP + ALCTT <=> Pyruvate + 2-Hydroxyethyl-ThPP in the cytosol. 2-Acetolactate pyruvate-lyase (carboxylating) (EC 2.2.1.6), encoded by FNED7-bin-6_CDS_1384 and FNED7-bin-6_CDS_1383.
- 2-Oxobutyrate + 2-Hydroxyethyl-ThPP <=> TPP + 2-Aceto-2-hydroxybutanoate in the cytosol. (S)-2-Aceto-2-hydroxybutanoate pyruvate-lyase (carboxylating) (EC 2.2.1.6), encoded by FNED7-bin-6_CDS_1384 and FNED7-bin-6_CDS_1383.
- 24 UDP-N-acetylglucosamine + Anteisopentadecanoyllipoteichoic acid (n=24), linked, unsubstituted <=> 24 UDP + Anteisopentadecanoyllipoteichoic acid (n=24), linked, N-acetyl-D-glucosamine in the cytosol. anteisopentadecanoyl-lipoteichoic acid synthesis (n=24), linked, N-acetylglucosamine substituted (EC 2.7.8.-), encoded by FNED7-bin-6_CDS_2383 or FNED7-bin-6_CDS_1322.
- H2O + H+ + Biuret <=> CO2 + NH3 + Urea in the cytosol. Biuret amidohydrolase (EC 3.5.1.84), encoded by FNED7-bin-6_CDS_2490.
- NADH + H+ + 8-methyl-trans-dec-2-enoyl-ACP => NAD + 8-methyl-decanoyl-ACP in the cytosol. 8-methyl-trans-dec-2-enoyl-ACP:NAD+ oxidoreductase (A-specific) (EC 1.3.1.0), encoded by FNED7-bin-6_CDS_1657.
- ATP + H2CO3 + AIR => ADP + Phosphate + H+ + 5'-Phosphoribosyl-4-carboxy-5-aminoimidazole in the cytosol. NCAIR synthetase and NCAIR mutase, encoded by FNED7-bin-6_CDS_1966 and FNED7-bin-6_CDS_1965.
- NADH + H+ + 14-methyl-trans-pentadec-2-enoyl-ACP => NAD + 14-methyl-pentadecanoyl-ACP in the cytosol. 14-methyl-trans-pentadec-2-enoyl-ACP:NAD+ oxidoreductase (A-specific) (EC 1.3.1.0), encoded by FNED7-bin-6_CDS_1657.
- NADPH + H+ + 4-methyl-3-oxo-pentanoyl-ACP <=> NADP + 4-methyl-3-hydroxy-pentanoyl-ACP in the cytosol. 4-methyl-3-oxo-pentanoyl-ACP:NADP+ oxidoreductase (EC 1.1.1.0), encoded by FNED7-bin-6_CDS_308 or FNED7-bin-6_CDS_1658.
- NADH + H+ + 13-methyl-trans-tetra-dec-2-enoyl-ACP => NAD + 13-methyl-tetra-decanoyl-ACP in the cytosol. 13-methyl-trans-tetra-dec-2-enoyl-ACP:NAD+ oxidoreductase (A-specific) (EC 1.3.1.0), encoded by FNED7-bin-6_CDS_1657.
- NADPH + H+ + 10-methyl-3-oxo-undecanoyl-ACP <=> NADP + 10-methyl-3-hydroxy-undecanoyl-ACP in the cytosol. 10-methyl-3-oxo-undecanoyl-ACP:NADP+ oxidoreductase (EC 1.1.1.0), encoded by FNED7-bin-6_CDS_1658 or FNED7-bin-6_CDS_308.
- NADPH + H+ + 5-methyl-3-oxo-hexanoyl-ACP <=> NADP + 5-methyl-3-hydroxy-hexanoyl-ACP in the cytosol. 5-methyl-3-oxo-hexanoyl-ACP:NADP+ oxidoreductase (EC 1.1.1.0), encoded by FNED7-bin-6_CDS_1658 or FNED7-bin-6_CDS_308.
- ATP + NH3 + Undecaprenyl-diphospho-N-acetylmuramoyl-(N-acetylglucosamine)-L-alanyl-D-glutamyl-L-lysyl-D-alanyl-D-alanine => ADP + Phosphate + H+ + Undecaprenyl-diphospho-N-acetylmuramoyl-(N-acetylglucosamine)-L-alanyl-D-glutaminyl-L-lysyl-D-alanyl-D-alanine in the cytosol. Undecaprenyl-diphospho-N-acetylmuramoyl-(N-acetylglucosamine)- (EC 6.3.1.2), encoded by FNED7-bin-6_CDS_1828.
- NADH + H+ + 10-methyl-trans-undec-2-enoyl-ACP => NAD + 10-methyl-undecanoyl-ACP in the cytosol. 10-methyl-trans-undec-2-enoyl-ACP:NAD+ oxidoreductase (A-specific) (EC 1.3.1.0), encoded by FNED7-bin-6_CDS_1657.
- NADH + H+ + 6-methyl-trans-hept-2-enoyl-ACP => NAD + 6-methyl-heptanoyl-ACP in the cytosol. 6-methyl-trans-hept-2-enoyl-ACP:NAD+ oxidoreductase (A-specific) (EC 1.3.1.0), encoded by FNED7-bin-6_CDS_1657.
- H+ + dATP + GMP <=> GDP + dADP in the cytosol. guanylate kinase (GMP:dATP), encoded by FNED7-bin-6_CDS_2495.
- NAD + 5beta-Cholestane-3alpha,7alpha,26-triol <=> NADH + H+ + 3alpha,7alpha-Dihydroxy-5beta-cholestan-26-al in the cytosol. rxn03282 (EC 1.1.1.1), encoded by FNED7-bin-6_CDS_1452 or FNED7-bin-6_CDS_2478.
- 3-Phospho-D-erythronate <=> H2O + Phosphoenol-4-deoxy-3-tetrulosonate in the cytosol. 3-Phospho-D-erythronate hydro-lyase (EC 4.2.1.11), encoded by FNED7-bin-6_CDS_813.
- CTP + 1,2-dioctadecanoyl-sn-glycerol 3-phosphate <=> PPi + H+ + CDP-1,2-dioctadecanoylglycerol in the cytosol. CDP-diacylglycerol synthetase (n-C18:0) (EC 2.7.7.41), encoded by FNED7-bin-6_CDS_1371.
- H2O + beta-D-Mannoside <=> D-Mannose + ROH in the cytosol. beta-D-mannoside mannohydrolase (EC 3.2.1.25), encoded by FNED7-bin-6_CDS_2326.
- O2 + 4 H+ + 4 Cytochrome c2+ <=> 2 H2O + 4 Cytochrome c3+ in the cytosol. Ferrocytochrome-c:oxygen oxidoreductase (EC 1.7.2.1, 1.9.3.1), encoded by FNED7-bin-6_CDS_2143 or FNED7-bin-6_CDS_2144.
- CTP + 1,2-didodecanoyl-sn-glycerol 3-phosphate <=> PPi + H+ + CDP-1,2-didodecanoylglycerol in the cytosol. CDP-diacylglycerol synthetase (n-C12:0) (EC 2.7.7.41), encoded by FNED7-bin-6_CDS_1371.
- NADPH + H+ + 7-methyl-3-oxo-octanoyl-ACP <=> NADP + 7-methyl-3-hydroxy-octanoyl-ACP in the cytosol. 7-methyl-3-oxo-octanoyl-ACP:NADP+ oxidoreductase (EC 1.1.1.0), encoded by FNED7-bin-6_CDS_308 or FNED7-bin-6_CDS_1658.
- H2O + NAD + Aminoacetaldehyde => NADH + Glycine + 2 H+ in the cytosol. aldehyde dehydrogenase (aminoacetaldehyde, NAD), encoded by FNED7-bin-6_CDS_1976 or FNED7-bin-6_CDS_2410 or FNED7-bin-6_CDS_1977 or FNED7-bin-6_CDS_1304.
- H2O + Ala-Leu => L-Alanine + L-Leucine in the cytosol. aminopeptidase (EC 3.4.13.18), encoded by FNED7-bin-6_CDS_2038 or FNED7-bin-6_CDS_1956 or FNED7-bin-6_CDS_1412.
- NAD + Secondary alcohol <=> NADH + H+ + Ketone in the cytosol. Secondary_alcohol:NAD+ oxidoreductase (EC 1.1.1.1), encoded by FNED7-bin-6_CDS_1452 or FNED7-bin-6_CDS_2478.
- NADPH + H+ + 14-methyl-3-oxo-pentadecanoyl-ACP <=> NADP + 14-methyl-3-hydroxy-pentadecanoyl-ACP in the cytosol. 14-methyl-3-oxo-pentadecanoyl-ACP:NADP+ oxidoreductase (EC 1.1.1.0), encoded by FNED7-bin-6_CDS_1658 or FNED7-bin-6_CDS_308.
- NADPH + H+ + 6-methyl-3-oxo-octanoyl-ACP <=> NADP + 6-methyl-3-hydroxy-octanoyl-ACP in the cytosol. 6-methyl-3-oxo-octanoyl-ACP:NADP+ oxidoreductase (EC 1.1.1.0), encoded by FNED7-bin-6_CDS_308 or FNED7-bin-6_CDS_1658.
- H2O + NAD + Glyoxalate <=> NADH + 2 H+ + Oxalate in the cytosol. aldehyde dehydrogenase (glyoxylate, NAD), encoded by FNED7-bin-6_CDS_1976 or FNED7-bin-6_CDS_1977 or FNED7-bin-6_CDS_1304 or FNED7-bin-6_CDS_2410.
- CTP + 1,2-dihexadec-9-enoyl-sn-glycerol 3-phosphate <=> PPi + H+ + CDP-1,2-dihexadec-9-enoylglycerol in the cytosol. CDP-diacylglycerol synthetase (n-C16:1) (EC 2.7.7.41), encoded by FNED7-bin-6_CDS_1371.
- CTP + 1,2-dianteisopentadecanoyl-sn-glycerol 3-phosphate <=> PPi + H+ + CDP-1,2-dianteisopentadecanoylglycerol in the cytosol. anteisopentadecanoyl-phosphatidate cytidylyltransferase (EC 2.7.7.41), encoded by FNED7-bin-6_CDS_1371.
- NADPH + H+ + 12-methyl-3-oxo-tetra-decanoyl-ACP <=> NADP + 12-methyl-3-hydroxy-tetra-decanoyl-ACP in the cytosol. 12-methyl-3-oxo-tetra-decanoyl-ACP:NADP+ oxidoreductase (EC 1.1.1.0), encoded by FNED7-bin-6_CDS_1658 or FNED7-bin-6_CDS_308.
- NADPH + H+ + 14-methyl-3-oxo-hexa-decanoyl-ACP <=> NADP + 14-methyl-3-hydroxy-hexa-decanoyl-ACP in the cytosol. 14-methyl-3-oxo-hexa-decanoyl-ACP:NADP+ oxidoreductase (EC 1.1.1.0), encoded by FNED7-bin-6_CDS_308 or FNED7-bin-6_CDS_1658.
- UDP-glucosamine <=> UDP-galactosamine in the cytosol. UDPglucosamine 4-epimerase (EC 5.1.3.16), encoded by FNED7-bin-6_CDS_2301 or FNED7-bin-6_CDS_2283 or FNED7-bin-6_CDS_2297 or FNED7-bin-6_CDS_1814.
- NADPH + H+ + 11-methyl-3-oxo-dodecanoyl-ACP <=> NADP + 11-methyl-3-hydroxy-dodecanoyl-ACP in the cytosol. 11-methyl-3-oxo-dodecanoyl-ACP:NADP+ oxidoreductase (EC 1.1.1.0), encoded by FNED7-bin-6_CDS_308 or FNED7-bin-6_CDS_1658.
- NADPH + H+ + 15-methyl-3-oxo-hexa-decanoyl-ACP <=> NADP + 15-methyl-3-hydroxy-hexa-decanoyl-ACP in the cytosol. 15-methyl-3-oxo-hexa-decanoyl-ACP:NADP+ oxidoreductase (EC 1.1.1.0), encoded by FNED7-bin-6_CDS_308 or FNED7-bin-6_CDS_1658.
- NADH + H+ + 11-methyl-trans-dodec-2-enoyl-ACP => NAD + 11-methyl-dodecanoyl-ACP in the cytosol. 11-methyl-trans-dodec-2-enoyl-ACP:NAD+ oxidoreductase (A-specific) (EC 1.3.1.0), encoded by FNED7-bin-6_CDS_1657.
- CTP + 1,2-dianteisoheptadecanoyl-sn-glycerol 3-phosphate <=> PPi + H+ + CDP-1,2-dianteisoheptadecanoylglycerol in the cytosol. anteisoheptadecanoyl-phosphatidate cytidylyltransferase (EC 2.7.7.41), encoded by FNED7-bin-6_CDS_1371.
- ALCTT <=> 2-Oxo-3-hydroxyisovalerate in the cytosol. 2-Acetolactate methylmutase (EC 5.4.99.3), encoded by FNED7-bin-6_CDS_1382.
- ATP + Phycite <=> ADP + D-Erythritol 4-phosphate in the cytosol. ATP:erythritol 4-phosphotransferase (EC 2.7.1.27), encoded by FNED7-bin-6_CDS_1887.
- 24 UDP-N-acetylglucosamine + Isopentadecanoyllipoteichoic acid (n=24), linked, unsubstituted <=> 24 UDP + Isopentadecanoyllipoteichoic acid (n=24), linked, N-acetyl-D-glucosamine in the cytosol. isopentadecanoyl-lipoteichoic acid synthesis (n=24), linked, N-acetylglucosamine substituted (EC 2.7.8.-), encoded by FNED7-bin-6_CDS_1322 or FNED7-bin-6_CDS_2383.
- NADPH + H+ + 9-methyl-3-oxo-decanoyl-ACP <=> NADP + 9-methyl-3-hydroxy-decanoyl-ACP in the cytosol. 9-methyl-3-oxo-decanoyl-ACP:NADP+ oxidoreductase (EC 1.1.1.0), encoded by FNED7-bin-6_CDS_1658 or FNED7-bin-6_CDS_308.
- NAD + Diphthamide <=> H+ + Nicotinamide + EF-2 N-(ADP-D-ribosyl)diphthamide in the cytosol. NAD+:peptide-diphthamide N-(ADP-D-ribosyl)transferase (EC 2.4.2.36), encoded by FNED7-bin-6_CDS_1979.
- NADH + H+ + 10-methyl-trans-dodec-2-enoyl-ACP => NAD + 10-methyl-dodecanoyl-ACP in the cytosol. 10-methyl-trans-dodec-2-enoyl-ACP:NAD+ oxidoreductase (A-specific) (EC 1.3.1.0), encoded by FNED7-bin-6_CDS_1657.
- 24 UDP-N-acetylglucosamine + Isoheptadecanoyllipoteichoic acid (n=24), linked, unsubstituted <=> 24 UDP + Isoheptadecanoyllipoteichoic acid (n=24), linked, N-acetyl-D-glucosamine in the cytosol. isoheptadecanoyl-lipoteichoic acid synthesis (n=24), linked, N-acetylglucosamine substituted (EC 2.7.8.-), encoded by FNED7-bin-6_CDS_1322 or FNED7-bin-6_CDS_2383.
- CTP + 1,2-dioctadec-11-enoyl-sn-glycerol 3-phosphate <=> PPi + H+ + CDP-1,2-dioctadec-11-enoylglycerol in the cytosol. CDP-diacylglycerol synthetase (n-C18:1) (EC 2.7.7.41), encoded by FNED7-bin-6_CDS_1371.
- CTP + 1,2-dihexadecanoyl-sn-glycerol 3-phosphate <=> PPi + H+ + CDP-1,2-dihexadecanoylglycerol in the cytosol. CDP-diacylglycerol synthetase (n-C16:0) (EC 2.7.7.41), encoded by FNED7-bin-6_CDS_1371.
- NADH + H+ + 9-methyl-trans-dec-2-enoyl-ACP => NAD + 9-methyl-decanoyl-ACP in the cytosol. 9-methyl-trans-dec-2-enoyl-ACP:NAD+ oxidoreductase (A-specific) (EC 1.3.1.0), encoded by FNED7-bin-6_CDS_1657.
- Isopentenyldiphosphate + pendp => PPi + H+ + all-trans-Hexaprenyl diphosphate in the cytosol. PPTT (EC 2.5.1.-, 2.5.1.33), encoded by FNED7-bin-6_CDS_2068.
- Isopentenyldiphosphate + all-trans-Hexaprenyl diphosphate => PPi + H+ + all-trans-Heptaprenyl diphosphate in the cytosol. trans-hexaprenyltranstransferase (EC 2.5.1.-, 2.5.1.30), encoded by FNED7-bin-6_CDS_2068.
- Isopentenyldiphosphate + all-trans-Heptaprenyl diphosphate => PPi + H+ + Farnesylfarnesylgeraniol in the cytosol. rxn12008 (EC 2.5.1.-), encoded by FNED7-bin-6_CDS_2068.
- Isopentenyldiphosphate + Farnesylfarnesylgeraniol => PPi + H+ + Solanesyl diphosphate in the cytosol. E octaprenyl diphosphate isopentenyl diphosphate octaprenyltranstransferase (EC 2.5.1.-, 2.5.1.84, 2.5.1.85), encoded by FNED7-bin-6_CDS_2068.
- NADH + H+ + 4-methyl-trans-pent-2-enoyl-ACP => NAD + 4-methyl-pentanoyl-ACP in the cytosol. 4-methyl-trans-pent-2-enoyl-ACP:NAD+ oxidoreductase (A-specific) (EC 1.3.1.0), encoded by FNED7-bin-6_CDS_1657.
- NADH + H+ + 12-methyl-trans-tridec-2-enoyl-ACP => NAD + 12-methyl-tridecanoyl-ACP in the cytosol. 12-methyl-trans-tridec-2-enoyl-ACP:NAD+ oxidoreductase (A-specific) (EC 1.3.1.0), encoded by FNED7-bin-6_CDS_1657.
- Protein serine <=> [Protein]-D-serine in the cytosol. [Protein]-L-serine epimerase (EC 5.1.1.16), encoded by FNED7-bin-6_CDS_1893.
- ATP + DPG <=> ADP + Phosphate + H+ + cDPG in the cytosol. cyclic 2,3-diphosphoglycerate synthase (EC 4.6.1.-), encoded by FNED7-bin-6_CDS_1615.
- Acetyl-CoA + Chloramphenicol <=> CoA + Chloramphenicol 3-acetate in the cytosol. Acetyl-CoA:chloramphenicol O3-acetyltransferase (EC 2.3.1.28), encoded by FNED7-bin-6_CDS_1796.
- 3-Lysolecithin <=> 2-Lysolecithin in the cytosol. Lysolecithin 2,3-acylmutase (EC 5.4.1.1), encoded by FNED7-bin-6_CDS_2024.
- NADH + H+ + 14-methyl-trans-hexa-dec-2-enoyl-ACP => NAD + 14-methyl-hexa-decanoyl-ACP in the cytosol. 14-methyl-trans-hexa-dec-2-enoyl-ACP:NAD+ oxidoreductase (A-specific) (EC 1.3.1.0), encoded by FNED7-bin-6_CDS_1657.
- 24 UDP-N-acetylglucosamine + Stearoyllipoteichoic acid (n=24), linked, unsubstituted <=> 24 UDP + Stearoyllipoteichoic acid (n=24), linked, N-acetyl-D-glucosamine in the cytosol. stearoyl-lipoteichoic acid synthesis (n=24), linked, N-acetylglucosamine substituted (EC 2.7.8.-), encoded by FNED7-bin-6_CDS_2383 or FNED7-bin-6_CDS_1322.
- CTP + 1,2-diisopentadecanoyl-sn-glycerol 3-phosphate <=> PPi + H+ + CDP-1,2-diisopentadecanoylglycerol in the cytosol. isopentadecanoyl-phosphatidate cytidylyltransferase (EC 2.7.7.41), encoded by FNED7-bin-6_CDS_1371.
- 24 UDP-N-acetylglucosamine + Isohexadecanoyllipoteichoic acid (n=24), linked, unsubstituted <=> 24 UDP + Isohexadecanoyllipoteichoic acid (n=24), linked, N-acetyl-D-glucosamine in the cytosol. isohexadecanoyl-lipoteichoic acid synthesis (n=24), linked, N-acetylglucosamine substituted (EC 2.7.8.-), encoded by FNED7-bin-6_CDS_1322 or FNED7-bin-6_CDS_2383.
- NADH + H+ + 4-methyl-trans-hex-2-enoyl-ACP => NAD + 4-methyl-hexanoyl-ACP in the cytosol. 4-methyl-trans-hex-2-enoyl-ACP:NAD+ oxidoreductase (A-specific) (EC 1.3.1.0), encoded by FNED7-bin-6_CDS_1657.
- NADPH + H+ + 6-methyl-3-oxo-heptanoyl-ACP <=> NADP + 6-methyl-3-hydroxy-heptanoyl-ACP in the cytosol. 6-methyl-3-oxo-heptanoyl-ACP:NADP+ oxidoreductase (EC 1.1.1.0), encoded by FNED7-bin-6_CDS_1658 or FNED7-bin-6_CDS_308.
- NADH + H+ + 8-methyl-trans-non-2-enoyl-ACP => NAD + 8-methyl-nonanoyl-ACP in the cytosol. 8-methyl-trans-non-2-enoyl-ACP:NAD+ oxidoreductase (A-specific) (EC 1.3.1.0), encoded by FNED7-bin-6_CDS_1657.
- ATP + NH3 + Undecaprenyl-diphospho-N-acetylmuramoyl--N-acetylglucosamine-L-ala-D-glu-meso-2-6-diaminopimeloyl-D-ala-D-ala => ADP + Phosphate + H+ + Undecaprenyl-diphospho-N-acetylmuramoyl-(N-acetylglucosamine)-L-alanyl-D-glutaminyl-meso-2,6-diaminopimeloyl-D-alanyl-D-alanine in the cytosol. Undecaprenyl-diphospho-N-acetylmuramoyl-(N-acetylglucosamine)- (EC 6.3.1.2), encoded by FNED7-bin-6_CDS_1828.
- Undecaprenyl-diphospho-N-acetylmuramoyl--N-acetylglucosamine-L-ala-D-glu-meso-2-6-diaminopimeloyl-D-ala-D-ala + Peptidoglycan polymer (n-1 subunits) <=> Bactoprenyl diphosphate + Peptidoglycan polymer (n subunits) in the cytosol. Peptidoglycan subunit synthesis, encoded by FNED7-bin-6_CDS_2241.
- AMP + Triphosphate <=> ADP + PPi in the cytosol. adenylate kinase (Inorganic triphosphate), encoded by FNED7-bin-6_CDS_2039.
- S-Adenosyl-L-methionine + Phospholipid olefinic fatty acid <=> S-Adenosyl-homocysteine + H+ + Phospholipid methylene fatty acid in the cytosol. S Adenosyl L methionine unsaturated phospholipid methyltransferase methenylating (EC 2.1.1.16), encoded by FNED7-bin-6_CDS_2083.
- NADPH + H+ + 8-methyl-3-oxo-decanoyl-ACP <=> NADP + 8-methyl-3-hydroxy-decanoyl-ACP in the cytosol. 8-methyl-3-oxo-decanoyl-ACP:NADP+ oxidoreductase (EC 1.1.1.0), encoded by FNED7-bin-6_CDS_1658 or FNED7-bin-6_CDS_308.
- NADPH + H+ + 4-methyl-3-oxo-hexanoyl-ACP <=> NADP + 4-methyl-3-hydroxy-hexanoyl-ACP in the cytosol. 4-methyl-3-oxo-hexanoyl-ACP:NADP+ oxidoreductase (EC 1.1.1.0), encoded by FNED7-bin-6_CDS_308 or FNED7-bin-6_CDS_1658.
- 24 UDP-N-acetylglucosamine + Myristoyllipoteichoic acid (n=24), linked, unsubstituted <=> 24 UDP + Myristoyllipoteichoic acid (n=24), linked, N-acetyl-D-glucosamine in the cytosol. myristoyl-lipoteichoic acid synthesis (n=24), linked, N-acetylglucosamine substituted (EC 2.7.8.-), encoded by FNED7-bin-6_CDS_2383 or FNED7-bin-6_CDS_1322.
- NADP + H+ + Reducedferredoxin <=> NADPH + Oxidizedferredoxin in the cytosol. Ferredoxin:NADP+ oxidoreductase (EC 1.18.1.2), encoded by FNED7-bin-6_CDS_2187.
- CTP + 1,2-diisoheptadecanoyl-sn-glycerol 3-phosphate <=> PPi + H+ + CDP-1,2-diisoheptadecanoylglycerol in the cytosol. isoheptadecanoyl-phosphatidate cytidylyltransferase (EC 2.7.7.41), encoded by FNED7-bin-6_CDS_1371.
- NADH + H+ + trans-Octodec-2-enoyl-ACP => NAD + Octodecanoyl-ACP in the cytosol. trans-Octodec-2-enoyl-ACP:NAD+ oxidoreductase (A-specific) (EC 1.3.1.0), encoded by FNED7-bin-6_CDS_1657.
- O2 + 2 Isobutyryl-CoA => 2 H2O + 2 Methacrylyl-CoA in the cytosol. 2-Methylpropanoyl-CoA:oxygen 2,3-oxidoreductase (EC 1.3.99.2), encoded by FNED7-bin-6_CDS_1566.
- NADPH + H+ + 10-methyl-3-oxo-dodecanoyl-ACP <=> NADP + 10-methyl-3-hydroxy-dodecanoyl-ACP in the cytosol. 10-methyl-3-oxo-dodecanoyl-ACP:NADP+ oxidoreductase (EC 1.1.1.0), encoded by FNED7-bin-6_CDS_308 or FNED7-bin-6_CDS_1658.
- CTP + 1,2-ditetradecanoyl-sn-glycerol 3-phosphate <=> PPi + H+ + CDP-1,2-ditetradecanoylglycerol in the cytosol. CDP-diacylglycerol synthetase (n-C14:0) (EC 2.7.7.41), encoded by FNED7-bin-6_CDS_1371.
- NADPH + H+ + 12-methyl-3-oxo-tridecanoyl-ACP <=> NADP + 12-methyl-3-hydroxy-tridecanoyl-ACP in the cytosol. 12-methyl-3-oxo-tridecanoyl-ACP:NADP+ oxidoreductase (EC 1.1.1.0), encoded by FNED7-bin-6_CDS_1658 or FNED7-bin-6_CDS_308.
- 24 UDP-N-acetylglucosamine + Isotetradecanoyllipoteichoic acid (n=24), linked, unsubstituted <=> 24 UDP + Isotetradecanoyllipoteichoic acid (n=24), linked, N-acetyl-D-glucosamine in the cytosol. isotetradecanoyl-lipoteichoic acid synthesis (n=24), linked, N-acetylglucosamine substituted (EC 2.7.8.-), encoded by FNED7-bin-6_CDS_1322 or FNED7-bin-6_CDS_2383.
- NADH + H+ + 5-methyl-trans-hex-2-enoyl-ACP => NAD + 5-methyl-hexanoyl-ACP in the cytosol. 5-methyl-trans-hex-2-enoyl-ACP:NAD+ oxidoreductase (A-specific) (EC 1.3.1.0), encoded by FNED7-bin-6_CDS_1657.
- Malonyl-CoA + Anthranilate <=> CoA + N-Malonylanthranilate in the cytosol. Malonyl-CoA:anthranilate N-malonyltransferase (EC 2.3.1.113), encoded by FNED7-bin-6_CDS_1961.
- H2S2O3 + O-Acetyl-L-serine + trdrd => Acetate + H+ + Sulfite + L-Cysteine + trdox in the cytosol. O3 acetyl L serine thiosulfate 2 amino 2 carboxyethyltransferase reducing L cysteine forming (EC 2.5.1.47, 2.5.1.49), encoded by FNED7-bin-6_CDS_2160.
- H2O + trdox + Peptide-L-methionine <=> trdrd + Peptide-L-methionine (R)-S-oxide in the cytosol. peptide-methionine:thioredoxin-disulfide S-oxidoreductase (EC 1.8.4.12), encoded by FNED7-bin-6_CDS_2166.
- H2O2 + trdrd => 2 H2O + trdox in the cytosol. hydrogen peroxide reductase (thioredoxin) (EC 1.11.1.-), encoded by FNED7-bin-6_CDS_1630 or FNED7-bin-6_CDS_2249.
- ATP + H2CO3 + Holo-[carboxylase] <=> ADP + Phosphate + H+ + Carboxybiotin-carboxyl-carrier protein in the cytosol. biotin-carboxyl-carrier-protein:carbon-dioxide ligase (ADP-forming) (EC 6.3.4.14), encoded by FNED7-bin-6_CDS_1971 and FNED7-bin-6_CDS_1971.
- Acetyl-CoA + Carboxybiotin-carboxyl-carrier protein => Malonyl-CoA + Holo-[carboxylase] in the cytosol. Acetyl-CoA:carbon-dioxide ligase (ADP-forming) (EC 6.4.1.2), encoded by FNED7-bin-6_CDS_1968 and FNED7-bin-6_CDS_1968.
- NADH + H+ + Menaquinone 8 => NAD + Menaquinol 8 in the cytosol. NADH dehydrogenase (menaquinone-8 & 0 protons) (EC 1.6.5.3), encoded by FNED7-bin-6_CDS_1596.
- Fumarate + Menaquinol 8 <=> Succinate + Menaquinone 8 in the cytosol. fumarate reductase (EC 1.3.99.1), encoded by FNED7-bin-6_CDS_2214 or (FNED7-bin-6_CDS_2214 and FNED7-bin-6_CDS_2213).
- Fumarate + 2-Demethylmenaquinol 8 <=> Succinate + 2-Demethylmenaquinone 8 in the cytosol. fumarate reductase (EC 1.3.99.1), encoded by FNED7-bin-6_CDS_2214 or (FNED7-bin-6_CDS_2214 and FNED7-bin-6_CDS_2213).
- NADH + H+ + 2-Demethylmenaquinone 8 => NAD + 2-Demethylmenaquinol 8 in the cytosol. quinone_reductase (EC 1.6.5.2, 1.6.5.3), encoded by FNED7-bin-6_CDS_1596.
- S-Dihydroorotate + Menaquinone 8 => Orotate + Menaquinol 8 in the cytosol. dihydroorotic acid (menaquinone-8) (EC 1.3.3.1), encoded by FNED7-bin-6_CDS_2498 and FNED7-bin-6_CDS_2497.
- L-Lactate + Menaquinone 8 => Pyruvate + Menaquinol 8 in the cytosol. L-Lactate dehydrogenase (menaquinone) (EC 1.1.2.3), encoded by FNED7-bin-6_CDS_2189 or FNED7-bin-6_CDS_2188.

Genes: FNED7-bin-6_CDS_1657, FNED7-bin-6_CDS_2383, FNED7-bin-6_CDS_1322, FNED7-bin-6_CDS_2068, FNED7-bin-6_CDS_2038, FNED7-bin-6_CDS_1956, FNED7-bin-6_CDS_1412, FNED7-bin-6_CDS_1610, FNED7-bin-6_CDS_1402, FNED7-bin-6_CDS_1961, FNED7-bin-6_CDS_2088, FNED7-bin-6_CDS_2477, FNED7-bin-6_CDS_1336, FNED7-bin-6_CDS_2452, FNED7-bin-6_CDS_2535, FNED7-bin-6_CDS_2213, FNED7-bin-6_CDS_2214, FNED7-bin-6_CDS_1371, FNED7-bin-6_CDS_1812, FNED7-bin-6_CDS_2495, FNED7-bin-6_CDS_1759, FNED7-bin-6_CDS_2450, FNED7-bin-6_CDS_2160, FNED7-bin-6_CDS_2219, FNED7-bin-6_CDS_1971, FNED7-bin-6_CDS_1596, FNED7-bin-6_CDS_2498, FNED7-bin-6_CDS_2497, FNED7-bin-6_CDS_1361, FNED7-bin-6_CDS_308, FNED7-bin-6_CDS_1658, FNED7-bin-6_CDS_2353, FNED7-bin-6_CDS_1992, FNED7-bin-6_CDS_2440, FNED7-bin-6_CDS_1566, FNED7-bin-6_CDS_2189, FNED7-bin-6_CDS_2188, FNED7-bin-6_CDS_2490, FNED7-bin-6_CDS_1966, FNED7-bin-6_CDS_1965, FNED7-bin-6_CDS_1886, FNED7-bin-6_CDS_2250, FNED7-bin-6_CDS_1828, FNED7-bin-6_CDS_1968, FNED7-bin-6_CDS_1452, FNED7-bin-6_CDS_2478, FNED7-bin-6_CDS_1789, FNED7-bin-6_CDS_813, FNED7-bin-6_CDS_2326, FNED7-bin-6_CDS_2143, FNED7-bin-6_CDS_2144, FNED7-bin-6_CDS_1976, FNED7-bin-6_CDS_2410, FNED7-bin-6_CDS_1977, FNED7-bin-6_CDS_1304, FNED7-bin-6_CDS_2330, FNED7-bin-6_CDS_2186, FNED7-bin-6_CDS_1919, FNED7-bin-6_CDS_2301, FNED7-bin-6_CDS_2283, FNED7-bin-6_CDS_2297, FNED7-bin-6_CDS_1814, FNED7-bin-6_CDS_1635, FNED7-bin-6_CDS_1382, FNED7-bin-6_CDS_1887, FNED7-bin-6_CDS_1673, FNED7-bin-6_CDS_2149, FNED7-bin-6_CDS_1979, FNED7-bin-6_CDS_1805, FNED7-bin-6_CDS_1677, FNED7-bin-6_CDS_1893, FNED7-bin-6_CDS_2166, FNED7-bin-6_CDS_1525, FNED7-bin-6_CDS_1615, FNED7-bin-6_CDS_1796, FNED7-bin-6_CDS_2024, FNED7-bin-6_CDS_1917, FNED7-bin-6_CDS_1714, FNED7-bin-6_CDS_1384, FNED7-bin-6_CDS_1383, FNED7-bin-6_CDS_2241, FNED7-bin-6_CDS_2039, FNED7-bin-6_CDS_2083, FNED7-bin-6_CDS_1630, FNED7-bin-6_CDS_2249, FNED7-bin-6_CDS_2187, FNED7-bin-6_CDS_1993